Phenylpropanoid biosynthesis in Tannerella forsythia (strain ATCC 43037 / JCM 10827 / FDC 338)
Subsystem of Path2Models BMID000000140859, a genome-scale metabolic model of Tannerella forsythia (strain ATCC 43037 / JCM 10827 / FDC 338). It holds 1 reaction and 2 genes.
The model assigns no subsystems; reactions are grouped by the KEGG pathway of their KEGG reaction, so a group may be only a fragment of its pathway. Arrows are two-way because the pipeline did not curate directions.

reaction | equation | compartment | EC | gene rule | PMID
beta-D-Glucosyl-2-coumarinate glucohydrolase | H2O + cis-beta-D-glucosyl-2-hydroxycinnamate ⇌ cis-2-coumarate + D-glucopyranose | intracellular | 3.2.1.21 | BFO_RS03110 or bglX | -

Genes: BFO_RS03110, bglX